AGORA2 Bacillus mycoides VDM022: O-glycan degradation
Organism: Bacillus mycoides VDM022
5 reactions and 2 genes.

- CMP-N-acetyl-beta-neuraminate(2-) + ganglioside GM1 ⇌ CMP + GD1b + H+ in the cytosol. GD1b synthase, encoded by IKM_RS06860.
- N-Acetyl-D-galactosaminyl-1,4-beta-N-acetylneuraminyl-2,3-alpha-D- galactosyl-1,4-beta-D-glucosylceramide + CMP-N-acetyl-beta-neuraminate(2-) ⇌ CMP + GD2 + H+ in the cytosol. GD2 synthase, encoded by IKM_RS06860.
- CMP-N-acetyl-beta-neuraminate(2-) + GT1a ⇌ CMP + GQ1 + H+ in the cytosol. GQ1 synthase, encoded by IKM_RS06860.
- CMP-N-acetyl-beta-neuraminate(2-) + N-acetylneuraminosyl-D-galactosyl-N-acetyl-D-galactosaminyl-(N-acetylneuraminosyl)-D-galactosyl-D-glucosylceramide dianion ⇌ CMP + GT1b + H+ in the cytosol. GT1b synthase, encoded by IKM_RS06860.
- GT1b + H2O → N-acetylneuraminate + GD1b in the cytosol. Sialidase, Cytosol (Neu2), encoded by IKM_RS08980.

Genes: IKM_RS06860, IKM_RS08980